Organism: Podospora anserina
Category: Metabolite Pathway / Metabolic
Propagated by homology from SMP0653502

## Description
The metabolism of 1-Acyl-sn-glycero-3-phosphoethanolamine compounds represents a tightly coordinated sequence of biosynthetic and degradative processes that connect lipid metabolism with central carbon pathways such as glycolysis. The pathway typically begins with the formation of glycerol 3-phosphate, generated through the NADPH-dependent reduction of dihydroxyacetone phosphate (DHAP) by glycerol-3-phosphate dehydrogenase, linking the lipid pathway to glycolytic intermediates. This glycerol 3-phosphate then serves as a foundational scaffold for phospholipid biosynthesis. In the first acylation step, glycerol-3-phosphate acyltransferase transfers an acyl group from a corresponding acyl-CoA (such as lauroyl-, myristoyl-, or palmitoyl-CoA) to the sn-1 position, producing a lysophosphatidic acid (LysoPA) species. A second acyl chain, typically unsaturated, is added at the sn-2 position by 1-acylglycerol-3-phosphate O-acyltransferase, forming a fully acylated phosphatidic acid (PA). This PA is then activated by CDP-diglyceride synthetase using cytidine triphosphate (CTP) to yield CDP-diacylglycerol (CDP-DG), a key intermediate in the biosynthesis of phospholipids. Through the action of phosphatidylserine synthase, L-serine is incorporated to form phosphatidylserine (PS), which is subsequently decarboxylated by phosphatidylserine decarboxylase to produce phosphatidylethanolamine (PE). This PE can then undergo N-acylation of its ethanolamine headgroup, catalyzed by phospholipase A1, which transfers an additional acyl group (often saturated) from an acyl-CoA to form 1-Acyl-sn-glycero-3-phosphoethanolamine (N-acyl-PE). At this point, the N-acyl-PE molecule may function as a membrane-associated signaling or structural lipid. However, it can also be routed back into central metabolism. Glycerophosphoryl diester phosphodiesterase hydrolyzes the compound to yield 1-acyl-sn-glycerol 3-phosphate, ethanolamine, and a proton. The liberated ethanolamine is further catabolized by ethanolamine ammonia-lyase, which converts it into acetaldehyde and ammonia. Acetaldehyde is then oxidized by acetaldehyde dehydrogenase in the presence of NAD⁺ and Coenzyme A to form acetyl-CoA, a core metabolic intermediate that feeds directly into the TCA cycle or glycolysis via the acetyl-CoA.

Pathway: 1-Acyl-sn-glycero-3-phosphoglycerol (N-C16:0) metabolism (SMP0691762)